Organism: Homo sapiens
Category: Metabolic

Summary:
A triglyceride (TG, triacylglycerol, TAG, or triacylglyceride) is an ester derived from glycerol and three fatty acids. Triglycerides are the main constituents of body fat in humans and other animals, as well as vegetable fat. They are also present in the blood to enable the bidirectional transference of adipose fat and blood glucose from the liver, and are a major component of human skin oils. (Wikipedia) De novo biosynthesis of triglycerides is also known as the phosphatidic acid pathway, and it is mainly associated with the liver and adipose tissue. All membrane-localized enzymes are coloured dark green in the image. First, dihydroxyacetone phosphate (or glycerone phosphate) from glycolysis is used by the cytosolic enzyme glycerol-3-phosphate dehydrogenase [NAD(+)] to synthesize sn-glycerol 3-phosphate. Second, the mitochondrial outer membrane enzyme glycerol-3-phosphate acyltransferase esterifies an acyl-group to the sn-1 position of sn-glycerol 3-phosphate to form 1-acyl-sn-glycerol 3-phosphate (lysophosphatidic acid or LPA). The next three steps are localized to the endoplasmic reticulum membrane. The enzyme 1-acyl-sn-glycerol-3-phosphate acyltransferase converts LPA into phosphatidic acid (1,2-diacyl-sn-glycerol 3-phosphate) by esterifying an acyl-group to the sn-2 position of the glycerol backbone. Next, magnesium-dependent phosphatidate phosphatase catalyzes the conversion of phosphatidic acid into diacylglycerol. Last, the enzyme diacylglycerol O-acyltransferase synthesizes triacylglycerol from diacylglycerol and a fatty acyl-CoA.

Reactions:
1. NADH + Dihydroxyacetone phosphate + Hydrogen Ion => NAD + Glycerol 3-phosphate; catalyst: Glycerol-3-phosphate dehydrogenase [NAD(+)], cytoplasmic (GPD1)
2. Nervonoyl-CoA + Glycerol 3-phosphate => Coenzyme A + LPA(24:1(15Z)/0:0); catalyst: Glycerol-3-phosphate acyltransferase 1, mitochondrial (GPAM)
3. Osbondoyl-CoA + LPA(24:1(15Z)/0:0) => Coenzyme A + PA(24:1(15Z)/22:5(4Z,7Z,10Z,13Z,16Z)); catalyst: 1-acyl-sn-glycerol-3-phosphate acyltransferase alpha (AGPAT1)
4. Water + PA(24:1(15Z)/22:5(4Z,7Z,10Z,13Z,16Z)) => DG(24:1(15Z)/22:5(4Z,7Z,10Z,13Z,16Z)/0:0) + Phosphate; catalyst: Phosphatidate phosphatase LPIN1 (LPIN1)
5. DG(24:1(15Z)/22:5(4Z,7Z,10Z,13Z,16Z)/0:0) + Eicosapentaenoyl-CoA => Coenzyme A + TG(24:1(15Z)/22:5(4Z,7Z,10Z,13Z,16Z)/20:5(5Z,8Z,11Z,14Z,17Z)); catalyst: Diacylglycerol O-acyltransferase 1 (DGAT1)

Linked pathways:
Glycolysis via Dihydroxyacetone phosphate

Proteins:
Glycerol-3-phosphate acyltransferase 1, mitochondrial (GPAM, Q9HCL2); Glycerol-3-phosphate dehydrogenase [NAD(+)], cytoplasmic (GPD1, P21695); 1-acyl-sn-glycerol-3-phosphate acyltransferase alpha (AGPAT1, Q99943); Diacylglycerol O-acyltransferase 1 (DGAT1, O75907); Phosphatidate phosphatase LPIN1 (LPIN1, Q14693)

Metabolites:
Coenzyme A; DG(24:1(15Z)/22:5(4Z,7Z,10Z,13Z,16Z)/0:0); Dihydroxyacetone phosphate; Eicosapentaenoyl-CoA; Glycerol 3-phosphate; Hydrogen Ion; LPA(24:1(15Z)/0:0); NAD; NADH; Nervonoyl-CoA; Osbondoyl-CoA; PA(24:1(15Z)/22:5(4Z,7Z,10Z,13Z,16Z)); Phosphate; TG(24:1(15Z)/22:5(4Z,7Z,10Z,13Z,16Z)/20:5(5Z,8Z,11Z,14Z,17Z)); Water

References:
PMID 18238778, PMID 21873652, PMID 16214399, PMID 8944226, PMID 24549054, PMID 7772607, PMID 14702039, PMID 17974005

Pathway: De Novo Triacylglycerol Biosynthesis TG(24:1(15Z)/22:5(4Z,7Z,10Z,13Z,16Z)/20:5(5Z,8Z,11Z,14Z,17Z)) (SMP0024047, PW024922)